KBase model GCF_000164865.1: Starch and sucrose metabolism
Organism: [Enterobacter] lignolyticus SCF1
8 reactions and 7 genes.
The model file names no subsystems; reactions are grouped by the subsystem or pathway that their identifiers have in BiGG, VMH, KEGG or MetaCyc, so a group may be only a fragment of its pathway.

1. maltose glucohydrolase (rxn00022_c0), EC 3.2.1.20
   H2O + Maltose => 2 D-Glucose  (cytosol)
   Genes: ENTCL_RS14895 or ENTCL_RS17030

2. Amylomaltase (maltotetraose) (rxn08127_c0), EC 2.4.1.25, 2.4.1.8, 3.2.1.20
   Maltose + Maltotetraose <=> D-Glucose + Maltopentaose  (cytosol)
   Genes: ENTCL_RS01600

3. Amylomaltase (maltopentaose) (rxn08128_c0), EC 2.4.1.25, 2.4.1.8, 3.2.1.20
   Maltose + Maltopentaose <=> D-Glucose + Maltohexaose  (cytosol)
   Genes: ENTCL_RS01600

4. alpha,alpha-Trehalose-6-phosphate phosphoglucohydrolase (rxn00606_c0), EC 3.2.1.122, 3.2.1.93
   H2O + Trehalose 6-phosphate <=> D-Glucose + D-glucose-6-phosphate  (cytosol)
   Genes: ENTCL_RS19530

5. Amylomaltase (maltotriose) (rxn08126_c0), EC 2.4.1.25, 2.4.1.8, 3.2.1.20
   Maltose + Amylotriose <=> D-Glucose + Maltotetraose  (cytosol)
   Genes: ENTCL_RS01600

6. alpha,alpha-Trehalose glucohydrolase (rxn00007_c0), EC 3.2.1.28
   H2O + TRHL <=> 2 D-Glucose  (cytosol)
   Genes: ENTCL_RS10010

7. ATP:alpha-D-glucose-1-phosphate adenylyltransferase (rxn00695_c0), EC 2.7.7.27
   ATP + Glucose-1-phosphate <=> PPi + ADPglucose  (cytosol)
   Genes: ENTCL_RS01555

8. cellobiose glucohydrolase (rxn00020_c0), EC 3.2.1.21
   H2O + CELB => 2 beta-D-Glucose  (cytosol)
   Genes: ENTCL_RS07830